One subsystem of Caccovivens_sp930979925_corn_gapFilled_adapted (ParkinsonLab/Chicken_microbiome), a genome-scale metabolic model of an organism or community that the file does not name: 3 reactions and 2 genes.
The model file names no subsystems; reactions are grouped by the subsystem or pathway that their identifiers have in BiGG, VMH, KEGG or MetaCyc, so a group may be only a fragment of its pathway.

1. UDP-N-acetylmuramoyl-L-alanyl-D-glutamate:(L)-meso-2,6-diaminoheptanedioate gamma-ligase (ADP-forming), EC 6.3.2.13
   ATP + UDP-N-acetylmuramoyl-L-alanyl-D-glutamate + meso-2,6-Diaminopimelate → H+ + ADP + Phosphate + UDP-N-acetylmuramoyl-L-alanyl-D-gamma-glutamyl-meso-2-6-diaminopimelate  (cytosol)
   Genes: k141_379_1235_3
   KEGG R02788; MetaNetX MNXR107722

2. UDP-N-acetyl-D-glucosamine:undecaprenyl-diphospho-N-acetylmuramoyl-L-alanyl-gamma-D-glutamyl-meso-2,6-diaminopimeloyl-D-alanyl-D-alanine 4-beta-N-acetylglucosaminlytransferase, EC 2.4.1.227
   UDP-N-acetylglucosamine + Undecaprenyl-diphospho-N-acetylmuramoyl-L-alanyl-D-glutamyl-meso-2-6-diaminopimeloyl-D-alanyl-D-alanine ⇌ UDP + Undecaprenyl-diphospho-N-acetylmuramoyl--N-acetylglucosamine-L-ala-D-glu-meso-2-6-diaminopimeloyl-D-ala-D-ala  (cytosol)
   Genes: k141_428_1_813

3. UDP-N-acetyl-D-glucosamine:N-acetyl-alpha-D-muramyl(oyl-L-Ala-gamma-D-Glu-L-Lys-D-Ala-D-Ala)-diphosphoundecaprenol 4-beta-N-acetylglucosaminlytransferase, EC 2.4.1.227
   UDP-N-acetylglucosamine + MurAc(oyl-L-Ala-D-gamma-Glu-L-Lys-D-Ala-D-Ala)-diphospho- undecaprenol ⇌ UDP + Undecaprenyl-diphospho-N-acetylmuramoyl-(N-acetylglucosamine)-L-alanyl-gamma-D-glutamyl-L-lysyl-D-alanyl-D-alanine  (cytosol)
   Genes: k141_428_1_813
   KEGG R05662, R06173; MetaNetX MNXR105036

Genes: k141_379_1235_3, k141_428_1_813

Subsystem: PEPTIDOGLYCANSYN-PWY2